Organism: Rattus norvegicus
Category: Metabolic
Propagated by homology from PW020783

Summary:
A triglyceride (TG, triacylglycerol, TAG, or triacylglyceride) is an ester derived from glycerol and three fatty acids. Triglycerides are the main constituents of body fat in humans and other animals, as well as vegetable fat. They are also present in the blood to enable the bidirectional transference of adipose fat and blood glucose from the liver, and are a major component of human skin oils. (Wikipedia) De novo biosynthesis of triglycerides is also known as the phosphatidic acid pathway, and it is mainly associated with the liver and adipose tissue. All membrane-localized enzymes are coloured dark green in the image. First, dihydroxyacetone phosphate (or glycerone phosphate) from glycolysis is used by the cytosolic enzyme glycerol-3-phosphate dehydrogenase [NAD(+)] to synthesize sn-glycerol 3-phosphate. Second, the mitochondrial outer membrane enzyme glycerol-3-phosphate acyltransferase esterifies an acyl-group to the sn-1 position of sn-glycerol 3-phosphate to form 1-acyl-sn-glycerol 3-phosphate (lysophosphatidic acid or LPA). The next three steps are localized to the endoplasmic reticulum membrane. The enzyme 1-acyl-sn-glycerol-3-phosphate acyltransferase converts LPA into phosphatidic acid (1,2-diacyl-sn-glycerol 3-phosphate) by esterifying an acyl-group to the sn-2 position of the glycerol backbone. Next, magnesium-dependent phosphatidate phosphatase catalyzes the conversion of phosphatidic acid into diacylglycerol. Last, the enzyme diacylglycerol O-acyltransferase synthesizes triacylglycerol from diacylglycerol and a fatty acyl-CoA.

Reactions among these elements:
1. Dihydroxyacetone phosphate + NADH => Glycerol 3-phosphate + NAD; catalyst: Glycerol-3-phosphate dehydrogenase [NAD(+)], cytoplasmic
2. Docosanoyl-CoA + Glycerol 3-phosphate => Coenzyme A + LysoPA(22:0/0:0); catalyst: Glycerol-3-phosphate acyltransferase (Gpat2)
3. LysoPA(22:0/0:0) + Adrenoyl-CoA => Coenzyme A + PA(22:0/22:4(7Z,10Z,13Z,16Z)); catalyst: 1-Acyl-sn-glycerol-3-phosphate acyltransferase
4. PA(22:0/22:4(7Z,10Z,13Z,16Z)) + Water => DG(22:0/22:4(7Z,10Z,13Z,16Z)/0:0) + Phosphate; catalyst: Phosphatidate phosphatase
5. DG(22:0/22:4(7Z,10Z,13Z,16Z)/0:0) + Arachidonyl-CoA => TG(22:0/22:4(7Z,10Z,13Z,16Z)/20:4(5Z,8Z,11Z,14Z)) + Coenzyme A; catalyst: Diacylglycerol O-acyltransferase

Proteins:
Glycerol-3-phosphate dehydrogenase [NAD(+)], cytoplasmic (Gpd1, Q5I0F4)

Metabolites:
Adrenoyl-CoA; Arachidonyl-CoA; Coenzyme A; DG(22:0/22:4(7Z,10Z,13Z,16Z)/0:0); Dihydroxyacetone phosphate; Docosanoyl-CoA; Glycerol 3-phosphate; Hydrogen Ion; LysoPA(22:0/0:0); NAD; NADH; PA(22:0/22:4(7Z,10Z,13Z,16Z)); Phosphate; TG(22:0/22:4(7Z,10Z,13Z,16Z)/20:4(5Z,8Z,11Z,14Z)); Water

Pathway: De Novo Triacylglycerol Biosynthesis TG(22:0/22:4(7Z,10Z,13Z,16Z)/20:4(5Z,8Z,11Z,14Z)) (PW171412)